Frigoribacterium sp. Leaf8 (dtriadis/ModelSEEDpy): Ubiquinone and other terpenoid-quinone biosynthesis
Organism: Frigoribacterium sp. Leaf8
12 reactions and 12 genes.
The model file names no subsystems; reactions are grouped by the subsystem or pathway that their identifiers have in BiGG, VMH, KEGG or MetaCyc, so a group may be only a fragment of its pathway.

reaction | equation | compartment | EC | gene rule | PMID
rxn03397_c0 | S-Adenosyl-L-methionine + 2-Octaprenyl-6-methoxy-1,4-benzoquinone -> S-Adenosyl-homocysteine + H+ + 2-Octaprenyl-3-methyl-6-methoxy-1,4-benzoquinone | cytosol | 2.1.1.201 | ASL10_RS09350 | -
L-Tyrosine:2-oxoglutarate aminotransferase | 2-Oxoglutarate + L-Tyrosine <-> L-Glutamate + p-hydroxyphenylpyruvate | cytosol | 2.6.1.1, 2.6.1.5, 2.6.1.57 | ASL10_RS06745 or ASL10_RS09225 or ASL10_RS12970 or ASL10_RS14345 or ASL10_RS14945 or ASL10_RS11670 | -
Chorismate hydroxymutase | Chorismate <-> Isochorismate | cytosol | 5.4.4.2, 5.4.99.6 | ASL10_RS09355 or ASL10_RS09355 | -
2-succinyl-5-enolpyruvyl-6-hydroxy-3-cyclohexene-1-carboxylate synthase | 2-Oxoglutarate + H+ + Isochorismate -> CO2 + 2-Succinyl-5-enolpyruvyl-6-hydroxy-3-cyclohexene-1-carboxylate | cytosol | 2.2.1.9 | ASL10_RS09370 | -
2-succinyl-6-hydroxy-2,4-cyclohexadiene-1-carboxylate synthase | 2-Succinyl-5-enolpyruvyl-6-hydroxy-3-cyclohexene-1-carboxylate -> Pyruvate + SHCHC | cytosol | 4.2.99.20 | - | -
(1R,6R)-6-hydroxy-2-succinylcyclohexa-2,4-diene-1-carboxylate hydrolyase (2-succinylbenzoate-forming) | SHCHC -> H2O + Succinylbenzoate | cytosol | 4.2.1.113 | ASL10_RS09405 | -
O-Succinylbenzoate:CoA ligase (AMP-forming) | ATP + CoA + Succinylbenzoate -> PPi + AMP + H+ + Succinylbenzoyl-CoA | cytosol | 6.2.1.26 | ASL10_RS09390 | -
4-(2-carboxyphenyl)-4-oxobutanoyl-CoA dehydratase (cyclizing) | H+ + Succinylbenzoyl-CoA -> H2O + 1,4-Dihydroxy-2-naphthoyl-CoA | cytosol | 4.1.3.36 | ASL10_RS09395 | -
all-trans-octaprenyl-diphosphate:4-hydroxybenzoate 3-octaprenyltransferase | 4-Hydroxybenzoate + Farnesylfarnesylgeraniol -> 3-Octaprenyl-4-hydroxybenzoate + PPi + H+ | cytosol | 2.5.1.-, 2.5.1.39 | - | -
3-octaprenyl-4-hydroxybenzoate carboxy-lyase | H+ + 3-Octaprenyl-4-hydroxybenzoate -> 2-Octaprenylphenol + CO2 | cytosol | 4.1.1.- | - | -
rxn03394 | NADPH + O2 + H+ + 2-Octaprenylphenol -> 2-Octaprenyl-6-hydroxyphenol + H2O + NADP | cytosol | 1.14.13.- | - | -
S-adenosyl-L-methionine:3-(all-trans-octaprenyl)benzene-1,2-diol 2-O-methyltransferase | S-Adenosyl-L-methionine + 2-Octaprenyl-6-hydroxyphenol -> S-Adenosyl-homocysteine + H+ + 2-Octaprenyl-6-methoxyphenol | cytosol | 2.1.1.222 | - | -